Faecalibacterium prausnitzii A2 165 (maitevs/proyecto_redes): Peptide metabolism
Organism: Faecalibacterium prausnitzii
15 reactions and 1 gene.
The model file names no subsystems; reactions are grouped by the subsystem or pathway that their identifiers have in BiGG, VMH, KEGG or MetaCyc, so a group may be only a fragment of its pathway.

1. Hydrolysis of L-alanyl-L-aspartate (ALAASP1c)
   L-alanyl-L-aspartate + H2O ⇌ L-alanine + L-aspartate  (cytosol)
   Genes: g.1372.peg.1453

2. Hydrolysis of L-alanyl-L-glutamine (ALAGLN1c)
   L-alanyl-L-glutamine + H2O ⇌ L-alanine + L-glutamine  (cytosol)
   Genes: g.1372.peg.1453

3. Hydrolysis of L-alanyl-L-glutamate (ALAGLU1c)
   L-alanyl-L-glutamate + H2O ⇌ L-alanine + L-glutamate  (cytosol)
   Genes: g.1372.peg.1453

4. Hydrolysis of L-alanylglycine (ALAGLY1c)
   L-alanylglycine + H2O ⇌ L-alanine + Glycine  (cytosol)
   Genes: g.1372.peg.1453

5. Hydrolysis of L-alanyl-L-histidine (ALAHIS1c)
   L-alanyl-L-histidine + H2O ⇌ L-alanine + L-histidine  (cytosol)
   Genes: g.1372.peg.1453

6. Hydrolysis of L-alanyl-L-leucine (ALALEU1c)
   L-alanyl-L-leucine + H2O ⇌ L-alanine + L-leucine  (cytosol)
   Genes: g.1372.peg.1453

7. Hydrolysis of L-alanyl-L-threonine (ALATHR1c)
   L-alanyl-L-threonine + H2O ⇌ L-alanine + L-threonine  (cytosol)
   Genes: g.1372.peg.1453

8. Hydrolysis of L-methionyl-L-alanine (METALA1c)
   H2O + L-methionyl-L-alanine ⇌ L-alanine + L-methionine  (cytosol)
   Genes: g.1372.peg.1453

9. Hydrolysis of Glycyl-L-methionine (GLYMET1c)
   Glycyl-L-methionine + H2O ⇌ Glycine + L-methionine  (cytosol)
   Genes: g.1372.peg.1453

10. Hydrolysis of Glycyl-L-asparagine (GLYASN1c)
   Glycyl-L-asparagine + H2O ⇌ L-asparagine + Glycine  (cytosol)
   Genes: g.1372.peg.1453

11. Hydrolysis of Glycyl-L-aspartate (GLYASP1c)
   Glycyl-L-aspartate + H2O ⇌ L-aspartate + Glycine  (cytosol)
   Genes: g.1372.peg.1453

12. Hydrolysis of Glycyl-L-glutamine (GLYGLN1c)
   Glycyl-L-glutamine + H2O ⇌ L-glutamine + Glycine  (cytosol)
   Genes: g.1372.peg.1453

13. Hydrolysis of Glycyl-L-glutamate (GLYGLU1c)
   Glycyl-L-glutamate + H2O ⇌ L-glutamate + Glycine  (cytosol)
   Genes: g.1372.peg.1453

14. Hydrolysis of Glycyl-L-tyrosine (GLYTYR1c)
   Glycyl-L-tyrosine + H2O ⇌ Glycine + L-tyrosine  (cytosol)
   Genes: g.1372.peg.1453

15. Gly-Cys aminopeptidase (AMPTASEGC)
   Gly-Cys + H2O → L-cysteine + Glycine  (cytosol)
   Genes: g.1372.peg.1453